Pyrimidine metabolism in Francisella halioticida
Subsystem of KBase model GCF_002211785.1, a genome-scale metabolic model of Francisella halioticida. It holds 37 reactions and 29 genes.
The model file names no subsystems; reactions are grouped by the subsystem or pathway that their identifiers have in BiGG, VMH, KEGG or MetaCyc, so a group may be only a fragment of its pathway.

- ATP + CMP + H+ <=> ADP + CDP in the cytosol. ATP:CMP phosphotransferase (EC 2.7.4.14, 2.7.4.25), encoded by CDV26_RS04900. KEGG R00512.
- CDP + trdrd => H2O + dCDP + trdox in the cytosol. 2'-Deoxycytidine diphosphate:oxidized-thioredoxin 2'-oxidoreductase (EC 1.17.4.1), encoded by CDV26_RS07880 or CDV26_RS07870. KEGG R02024.
- ATP + dCDP <=> ADP + dCTP in the cytosol. ATP:dCDP phosphotransferase (EC 2.7.4.6), encoded by CDV26_RS02515. KEGG R02326.
- H2O + H+ + dCTP => NH3 + dUTP in the cytosol. dCTP aminohydrolase (EC 3.5.4.13), encoded by CDV26_RS05265 and CDV26_RS00685. KEGG R02325.
- ATP + dUDP <=> ADP + dUTP in the cytosol. ATP:dUDP phosphotransferase (EC 2.7.4.6), encoded by CDV26_RS02515. KEGG R02331.
- H2O + dUTP => PPi + 2 H+ + dUMP in the cytosol. dUTP nucleotidohydrolase (EC 3.6.1.19, 3.6.1.23), encoded by CDV26_RS02245. KEGG R02100.
- ATP + Deoxyuridine <=> ADP + H+ + dUMP in the cytosol. ATP:deoxyuridine 5'-phosphotransferase (EC 2.7.1.21), encoded by CDV26_RS07495. KEGG R02099.
- 5-10-Methylenetetrahydrofolate + dUMP => dTMP + Dihydrofolate in the cytosol. 5,10-Methylenetetrahydrofolate:dUMP C-methyltransferase (EC 2.1.1.45), encoded by CDV26_RS03400. KEGG R02101.
- ATP + Thymidine <=> ADP + H+ + dTMP in the cytosol. ATP:thymidine 5'-phosphotransferase (EC 2.7.1.21), encoded by CDV26_RS07495. KEGG R01567.
- ATP + H+ + dTMP <=> ADP + dTDP in the cytosol. ATP:dTMP phosphotransferase (EC 2.7.4.12, 2.7.4.13, 2.7.4.9), encoded by CDV26_RS10470. KEGG R02094.
- ATP + dTDP <=> ADP + TTP in the cytosol. ATP:dTDP phosphotransferase (EC 2.7.4.6), encoded by CDV26_RS02515. KEGG R02093.
- ATP + H+ + dCMP <=> ADP + dCDP in the cytosol. ATP:dCMP phosphotransferase (EC 2.7.4.14, 2.7.4.25), encoded by CDV26_RS04900. KEGG R01665.
- NADPH + H+ + trdox <=> NADP + trdrd in the cytosol. NADPH:oxidized-thioredoxin oxidoreductase (EC 1.6.4.5, 1.8.1.9), encoded by CDV26_RS08050. KEGG R02016.
- UDP + trdrd => H2O + dUDP + trdox in the cytosol. 2'-Deoxyuridine 5'-diphosphate:oxidized-thioredoxin 2'-oxidoreductase (EC 1.17.4.1), encoded by CDV26_RS07880 or CDV26_RS07870. KEGG R02018.
- ATP + CDP <=> ADP + CTP in the cytosol. ATP:CDP phosphotransferase (EC 2.7.4.6), encoded by CDV26_RS02515. KEGG R00570.
- ATP + NH3 + UTP <=> ADP + Phosphate + CTP + 2 H+ in the cytosol. UTP:ammonia ligase(ADP-forming) (EC 6.3.4.2), encoded by CDV26_RS02510. KEGG R00571.
- H2O + CTP + H+ => NH3 + UTP in the cytosol. CTP aminohydrolase (EC 3.5.4.13), encoded by CDV26_RS05265 and CDV26_RS00685. KEGG R00568.
- H2O + ATP + L-Glutamine + UTP => ADP + Phosphate + L-Glutamate + CTP + 2 H+ in the cytosol. UTP:L-glutamine amido-ligase (ADP-forming) (EC 6.3.4.2), encoded by CDV26_RS02510. KEGG R00573.
- UTP + Cytidine <=> UDP + CMP + H+ in the cytosol. UTP:cytidine 5'-phosphotransferase (EC 2.7.1.48), encoded by CDV26_RS06585. KEGG R00516.
- ATP + UDP <=> ADP + UTP in the cytosol. ATP:UDP phosphotransferase (EC 2.7.4.6), encoded by CDV26_RS02515. KEGG R00156.
- PRPP + Orotate => PPi + H+ + Orotidylic acid in the cytosol. Orotidine-5'-phosphate:diphosphate phospho-alpha-D-ribosyl-transferase (EC 2.4.2.10), encoded by CDV26_RS08425. KEGG R01870.
- H+ + Orotidylic acid => CO2 + UMP in the cytosol. orotidine-5'-phosphate carboxy-lyase (UMP-forming) (EC 4.1.1.23), encoded by CDV26_RS00575. KEGG R00965.
- GTP + Uridine <=> GDP + H+ + UMP in the cytosol. GTP:uridine 5'-phosphotransferase (EC 2.7.1.48), encoded by CDV26_RS06585. KEGG R00968.
- ATP + Uridine <=> ADP + H+ + UMP in the cytosol. ATP:uridine 5'-phosphotransferase (EC 2.7.1.48), encoded by CDV26_RS06585. KEGG R00964.
- ITP + Uridine <=> H+ + IDP + UMP in the cytosol. ITP:uridine 5'-phosphotransferase (EC 2.7.1.48), encoded by CDV26_RS06585. KEGG R00970.
- ITP + Cytidine <=> CMP + H+ + IDP in the cytosol. ITP:cytidine 5'-phosphotransferase (EC 2.7.1.48), encoded by CDV26_RS04900. KEGG R00962.
- H2O + S-Dihydroorotate <=> H+ + N-Carbamoyl-L-aspartate in the cytosol. (S)-Dihydroorotate amidohydrolase (EC 3.5.2.3), encoded by CDV26_RS00525. KEGG R01993.
- GTP + Cytidine <=> GDP + CMP + H+ in the cytosol. GTP:cytidine 5'-phosphotransferase (EC 2.7.1.-, 2.7.1.48), encoded by CDV26_RS06585. KEGG R00517.
- H2O + 2 ATP + L-Glutamine + H2CO3 => 2 ADP + Phosphate + L-Glutamate + 2 H+ + Carbamoylphosphate in the cytosol. hydrogen-carbonate:L-glutamine amido-ligase (ADP-forming, carbamate-phosphorylating) (EC 6.3.5.5), encoded by CDV26_RS00500 and CDV26_RS00495. KEGG R00575.
- L-Aspartate + Carbamoylphosphate => Phosphate + H+ + N-Carbamoyl-L-aspartate in the cytosol. Carbamoyl-phosphate:L-aspartate carbamoyltransferase (EC 2.1.3.2), encoded by CDV26_RS00490. KEGG R01397.
- ATP + Cytidine <=> ADP + CMP + H+ in the cytosol. ATP:cytidine 5'-phosphotransferase (EC 2.7.1.-, 2.7.1.213, 2.7.1.48), encoded by CDV26_RS06585. KEGG R00513.
- H2O + H+ + Deoxycytidine => NH3 + Deoxyuridine in the cytosol. Deoxycytidine aminohydrolase (EC 3.5.4.14, 3.5.4.5), encoded by CDV26_RS05090. KEGG R02485.
- Phosphate + Deoxyuridine <=> Uracil + deoxyribose-1-phosphate in the cytosol. deoxyuridine:orthophosphate 2-deoxy-D-ribosyltransferase (EC 2.4.2.1, 2.4.2.23, 2.4.2.3), encoded by CDV26_RS06060 and CDV26_RS09480. KEGG R02484.
- Uracil + ribose-5-phosphate => H2O + Pseudouridine 5'-phosphate in the cytosol. uracil hydro-lyase (adding D-ribose 5-phosphate;pseudouridine-5'-phosphate-forming) (EC 3.2.-.-, 4.2.1.70), encoded by (CDV26_RS09315 and CDV26_RS06030) or (CDV26_RS06245 and CDV26_RS03300 and CDV26_RS10880). KEGG R01055.
- Uracil + PRPP => PPi + H+ + UMP in the cytosol. UMP:diphosphate phospho-alpha-D-ribosyltransferase (EC 2.4.2.9), encoded by CDV26_RS05620. KEGG R00966.
- Phosphate + Uridine <=> Uracil + Ribose 1-phosphate in the cytosol. Uridine:phosphate alpha-D-ribosyltransferase (EC 2.4.2.2, 2.4.2.3), encoded by CDV26_RS02230. KEGG R01876.
- H2O + H+ + Cytidine <=> NH3 + Uridine in the cytosol. Cytidine aminohydrolase (EC 3.5.4.5), encoded by CDV26_RS05090. KEGG R01878.